iEcE24377_1341 (pascalaldo/bigg_models_data): Aromatic Acid Breakdown
Organism: an organism or community that the file does not name
12 reactions and 12 genes.

- 3 Nitrotyramine + H2O + O2 -> Ammonium + Hydrogen peroxide + 4 Hydroxy 3 Nitro Phenylacetaldehyde in the periplasm. 3 Nitrotyramine oxygen oxidoreductase deaminating flavin containing periplasm, encoded by EcE24377A_1571.
- 3 4 Dihydroxyphenylacetyl CoA + H2O -> CoA + 3 4 Dihydroxyphenylacetaldehyde in the cytosol. Phenylacetyl CoA thioesterase, encoded by EcE24377A_1581.
- H2O + 3 4 Dihydroxyphenylacetaldehyde + NAD+ -> 3 4 Dihydroxyphenylacetic acid + 2 H+ + NADH in the cytosol. aldehyde dehydrogenase 3 4 dihydroxyphenylacetaldehyde NAD (EC 1.2.1.29, 1.2.1.3, 1.2.1.5), encoded by EcE24377A_1570.
- 4 Hydroxyphenylacetaldehyde + H2O + NAD+ -> 2 H+ + 4-Hydroxyphenylacetate + NADH in the cytosol. aldehyde dehydrogenase 4 hydroxyphenylacetaldehyde NAD (EC 1.2.1.53), encoded by EcE24377A_1570.
- H2O + 3 5 Dihydroxyphenylacetyl CoA -> CoA + 3 5 Dihydroxyphenylacetic acid in the cytosol. Phenylacetyl CoA thioesterase, encoded by EcE24377A_1581.
- Phenylacetyl-CoA + H2O -> CoA + Phenylacetic acid in the cytosol. Phenylacetyl CoA thioesterase (EC 3.1.2, 3.1.2.-, 3.1.2.20), encoded by EcE24377A_1581.
- 4 Hydroxy 3 Nitro Phenylacetaldehyde + H2O + NAD+ -> 4 Hydroxy 3 Nitro Phenylacetic acid + 2 H+ + NADH in the cytosol. aldehyde dehydrogenase 4 hydroxy 3 nitrophenylacetaldehyde NAD, encoded by EcE24377A_1570.
- H2O + 4 Hydroxyphenylacetyl CoA -> CoA + 4-Hydroxyphenylacetate in the cytosol. Phenylacetyl CoA thioesterase (EC 3.1.2, 3.1.2.20), encoded by EcE24377A_1581.
- H2O + 2 Hydroxyphenylacetyl CoA -> CoA + 2 hydroxyphenylacetate in the cytosol. Phenylacetyl CoA thioesterase, encoded by EcE24377A_1581.
- O2 + H2 + Phenylacetyl-CoA -> 2 3 Dihydroxy 2 3 dihydrophenylacetyl CoA in the cytosol. Phenylacetyl CoA oxygenase/reductase, encoded by (EcE24377A_1573 and EcE24377A_1574 and EcE24377A_1575 and EcE24377A_1576 and EcE24377A_1577) or (EcE24377A_1573 and EcE24377A_1574 and EcE24377A_1575 and EcE24377A_1576).
- Phenylacetic acid [extracellular space] <-> Phenylacetic acid [periplasm]. Phenylacetic acid transport via outer membrane porin, encoded by EcE24377A_0273 or EcE24377A_1029 or EcE24377A_1560 or EcE24377A_2514.
- 3 Hydroxyphenylacetyl CoA + H2O -> CoA + 3 Hydroxyphenylacetic acid in the cytosol. Phenylacetyl CoA thioesterase (EC 3.1.2, 3.1.2.20, 3.1.2.23), encoded by EcE24377A_1581.

Genes: EcE24377A_1571, EcE24377A_1581, EcE24377A_1570, EcE24377A_1573, EcE24377A_1574, EcE24377A_1575, EcE24377A_1576, EcE24377A_1577, EcE24377A_0273, EcE24377A_1029, EcE24377A_1560, EcE24377A_2514